Valine, leucine and isoleucine biosynthesis in Geotalea daltonii FRC-32
Subsystem of KBase model GCF_000022265.1, a genome-scale metabolic model of Geotalea daltonii FRC-32. It holds 8 reactions and 6 genes.
The model file names no subsystems; reactions are grouped by the subsystem or pathway that their identifiers have in BiGG, VMH, KEGG or MetaCyc, so a group may be only a fragment of its pathway.

- H2O + Acetyl-CoA + 3-Methyl-2-oxobutanoate -> CoA + H+ + 2-Isopropylmalate in the cytosol. acetyl-CoA:3-methyl-2-oxobutanoate C-acetyltransferase (thioester-hydrolysing, carboxymethyl-forming) (EC 2.3.3.13, 4.1.3.12), encoded by GEOB_RS07485.
- 2-Isopropylmalate <-> H2O + 2-Isopropylmaleate in the cytosol. 2-Isopropylmalate hydro-lyase (EC 4.2.1.33), encoded by GEOB_RS07660 or GEOB_RS07655 or (GEOB_RS07655 and GEOB_RS07660).
- 3-Isopropylmalate <-> H2O + 2-Isopropylmaleate in the cytosol. 3-Isopropylmalate hydro-lyase (EC 4.2.1.33), encoded by GEOB_RS07660 or GEOB_RS07655 or (GEOB_RS07655 and GEOB_RS07660).
- 2-Aceto-2-hydroxybutanoate <-> (R)-3-Hydroxy-3-methyl-2-oxopentanoate in the cytosol. (S)-2-Aceto-2-hydroxybutanoate:NADP+ oxidoreductase (isomerizing) (EC 1.1.1.86, 5.4.99.3), encoded by GEOB_RS07500.
- NADP + 2,3-Dihydroxy-3-methylvalerate <-> NADPH + H+ + (R)-3-Hydroxy-3-methyl-2-oxopentanoate in the cytosol. (R)-2,3-Dihydroxy-3-methylpentanoate:NADP+ oxidoreductase (isomerizing) (EC 1.1.1.86), encoded by GEOB_RS07500.
- NAD + 3-Isopropylmalate <-> NADH + H+ + 2-isopropyl-3-oxosuccinate in the cytosol. 3-Isopropylmalate:NAD+ oxidoreductase (EC 1.1.1.85), encoded by GEOB_RS18205.
- 2,3-Dihydroxy-3-methylvalerate -> H2O + 3MOP in the cytosol. (R)-2,3-Dihydroxy-3-methylpentanoate hydro-lyase (EC 4.2.1.9), encoded by GEOB_RS07515.
- NADP + 2,3-Dihydroxy-isovalerate <-> NADPH + H+ + 2-Oxo-3-hydroxyisovalerate in the cytosol. (R)-2,3-Dihydroxy-3-methylbutanoate:NADP+ oxidoreductase (isomerizing) (EC 1.1.1.86), encoded by GEOB_RS07500.